MetaCyc:flavin biosynthesis I (bacteria and plants) in an organism or community that the file does not name
Subsystem of Model Exported from COBRA Toolbox (emilpaulitz/PCM), a genome-scale metabolic model of an organism or community that the file does not name. It holds 7 reactions and 4 genes.

1. riboflavin synthase; 2.5.1.9 (R00066)
   2 6,7-Dimethyl-8-(D-ribityl)lumazine + 249.516 prot_G00410 -> Riboflavin + 5-Amino-6-(1-D-ribitylamino)uracil  (chloroplast)
   Genes: ATAre_2_2G20520

2. 5-amino-6-(5-phospho-D-ribitylamino)uracil phosphohydrolase (reversible) (R07280_REV), EC 3.1.3.104
   Orthophosphate + 2 H+, proton + 5-Amino-6-(1-D-ribitylamino)uracil + 3.51776 prot_G01000 -> H2O, water + 5-Amino-6-(5'-phospho-D-ribitylamino)uracil  (chloroplast)
   Genes: ATAre_2_4G18800

3. GTP 7,8-8,9-dihydrolase (diphosphate-forming) (R00425), EC 3.5.4.25
   4 H2O, water + Guanosine triphosphate + 0.031668 prot_G01225 -> 2 Orthophosphate + Formate + H+, proton + 2,5-Diamino-6-(5-phospho-D-ribosylamino)pyrimidin-4(3H)-one  (chloroplast)
   Genes: ATAre_2_5G62360

4. GTP 7,8-8,9-dihydrolase (diphosphate-forming) (reversible) (R00425_REV), EC 3.5.4.25
   2 Orthophosphate + Formate + H+, proton + 2,5-Diamino-6-(5-phospho-D-ribosylamino)pyrimidin-4(3H)-one + 0.031668 prot_G01225 -> 4 H2O, water + Guanosine triphosphate  (chloroplast)
   Genes: ATAre_2_5G62360

5. diaminohydroxyphosphoribosylaminopyrimidine deaminase; 3.5.4.26 (R03459)
   H2O, water + H+, proton + 2,5-Diamino-6-(5-phospho-D-ribosylamino)pyrimidin-4(3H)-one + 2.45614 prot_G01034 -> 5-Amino-6-(5'-phosphoribosylamino)uracil + Ammonia  (chloroplast)
   Genes: ATAre_2_4G27980

6. aminodioxyphosphoribosylaminopyrimidine reductase; 1.1.1.193 (R03458)
   NADPH + H+, proton + 5-Amino-6-(5'-phosphoribosylamino)uracil + 1.67493 prot_G01034 -> NADP+ + 5-Amino-6-(5'-phospho-D-ribitylamino)uracil  (chloroplast)
   Genes: ATAre_2_4G27980

7. 5-amino-6-(5-phospho-D-ribitylamino)uracil phosphohydrolase (R07280), EC 3.1.3.104
   H2O, water + 5-Amino-6-(5'-phospho-D-ribitylamino)uracil + 3.51776 prot_G01000 -> Orthophosphate + 2 H+, proton + 5-Amino-6-(1-D-ribitylamino)uracil  (chloroplast)
   Genes: ATAre_2_4G18800

Genes: ATAre_2_2G20520, ATAre_2_5G62360, ATAre_2_4G27980, ATAre_2_4G18800